P1_C6 (Mvgnu/glyclact): Nucleotides
Organism: an organism or community that the file does not name
4 reactions and 1 gene.
The model file names no subsystems; reactions are grouped by the subsystem or pathway that their identifiers have in BiGG, VMH, KEGG or MetaCyc, so a group may be only a fragment of its pathway.

reaction | equation | compartment | EC | gene rule | PMID
ADPglucose diphosphatase | ADPglucose + H2O → AMP + D-Glucose 1-phosphate + 2 H+ | cytosol | 3.6.1.13, 3.6.1.21, 3.6.1.9 | - | -
Adenylate kinase | CMP + CTP ⇌ 2 CDP | cytosol | - | - | -
Nucleoside-diphosphate kinase (ATP dIDP) | ATP + DIDP; 2'-deoxyinosine-5'-diphosphate(3-) ⇌ ADP + DITP(4-) | cytosol | 2.7.4.6 | - | -
Sulfate adenylyltransferase | ATP + H+ + Sulfate → Adenosine 5'-phosphosulfate + Diphosphate | cytosol | 2.7.7.4 | BHEGOBKO_04036 | -